Fatty Acid Degradation in an organism or community that the file does not name
Subsystem of 638 (emmaatlls/git_repository_emma), a genome-scale metabolic model of an organism or community that the file does not name. It holds 4 reactions and 3 genes.
The model file names no subsystems; reactions are grouped by the subsystem or pathway that their identifiers have in BiGG, VMH, KEGG or MetaCyc, so a group may be only a fragment of its pathway.

reaction | equation | compartment | EC | gene rule | PMID
ACOAD3: Acyl-CoA dehydrogenase (octanoyl-CoA) | NAD+ + Octanoyl-CoA (n-C8:0CoA) ⇌ H+ + NADH + Trans-Oct-2-enoyl-CoA | cytosol | 1.3.99.3 | - | -
FACOAL140: Fatty acid  CoA ligase  tetradecanoate | ATP + CoA + Tetradecanoate (n-C14:0) → AMP + Diphosphate + Tetradecanoyl-CoA (n-C14:0CoA) | cytosol | - | PIEJJB_02118 or PIEJJB_03807 | -
FACOAL180_2: Fatty acid  CoA ligase  octadecanoate | ATP + CoA + Octadecanoate (n-C18:0) ⇌ AMP + Diphosphate + Stearyl CoA n C180CoA | cytosol | 6.2.1.3 | PIEJJB_02118 or PIEJJB_03807 | -
HBCE: 3 hydroxyacyl CoA dehydratase  3 hydroxybutanoyl CoA | (S)-3-Hydroxybutanoyl-CoA ⇌ (R)-3-Hydroxybutyryl-CoA | cytosol | - | PIEJJB_00396 | -